EMBL GEMs Enterorhabdus caecimuris B7: Glycine and Serine Metabolism
Organism: Enterorhabdus caecimuris B7
6 reactions and 7 genes.
The model file names no subsystems; reactions are grouped by the subsystem or pathway that their identifiers have in BiGG, VMH, KEGG or MetaCyc, so a group may be only a fragment of its pathway.

1. D-serine dehydrogenase
   NADP+ + D-Serine ⇌ 2-Aminomalonate semialdehyde + H+ + NADPH  (cytosol)
   Genes: WP_031325132.1

2. L-serine dehydrogenase, EC 1.1.1.276
   NADP+ + L-Serine ⇌ 2-Aminomalonate semialdehyde + H+ + NADPH  (cytosol)
   Genes: WP_031325132.1

3. Phosphoglycerate dehydrogenase, EC 1.1.1.95
   3-Phospho-D-glycerate + NAD+ → 3-Phosphohydroxypyruvate + H+ + NADH  (cytosol)
   Genes: serA or C811_RS10695 or WP_035009190.1

4. Phosphoserine transaminase, EC 2.6.1.52
   3-Phosphohydroxypyruvate + L-Glutamate → 2-Oxoglutarate + O-Phospho-L-serine  (cytosol)
   Genes: serC

5. Phosphoserine phosphatase (L-serine), EC 3.1.3.3
   H2O + O-Phospho-L-serine → Phosphate + L-Serine  (cytosol)
   Genes: C811_RS11890

6. Glycine hydroxymethyltransferase, reversible, EC 2.1.2.1
   L-Serine + 5,6,7,8-Tetrahydrofolate ⇌ Glycine + H2O + 5,10-Methylenetetrahydrofolate  (cytosol)
   Genes: glyA